A KEGG organism pathway
Organism: Helicobacter pylori oki673 (Prokaryotes > Bacteria > Campylobacterota > Helicobacter)
The steps and any description are KEGG's general ones. This genome's genes are matched to them by orthology.
Only part of this genome's gene assignments is listed here.

Reactions:
- Acetyl-CoA <=> Acetoacetyl-CoA. 2 Acetyl-CoA <=> CoA + Acetoacetyl-CoA (R00238, EC 2.3.1.9). Catalysed by acetyl-CoA C-acetyltransferase: HPOKI673_03490.
- Acetoacetate <=> Acetoacetyl-CoA. Succinyl-CoA + Acetoacetate <=> Succinate + Acetoacetyl-CoA (R00410, EC 2.8.3.5). Catalysed by 3-oxoacid CoA-transferase subunit A: HPOKI673_03495; 3-oxoacid CoA-transferase subunit B: HPOKI673_03500.
- Succinate <=> Fumarate. Quinone + Succinate <=> Hydroquinone + Fumarate (R02164, EC 1.3.5.1). Catalysed by succinate dehydrogenase flavoprotein subunit: HPOKI673_01035; succinate dehydrogenase iron-sulfur subunit: frdB (HPOKI673_01030); succinate dehydrogenase subunit C: HPOKI673_01040.
- Pyruvate => Acetyl-CoA. 2 Reduced ferredoxin + Acetyl-CoA + CO2 + 2 H+ <=> 2 Oxidized ferredoxin + Pyruvate + CoA (R01196, EC 1.2.7.1, 1.2.7.11). Catalysed by pyruvate ferredoxin oxidoreductase alpha subunit: porA (HPOKI673_05515); pyruvate ferredoxin oxidoreductase beta subunit: HPOKI673_05520; pyruvate ferredoxin oxidoreductase delta subunit: porD (HPOKI673_05510); pyruvate ferredoxin oxidoreductase gamma subunit: porC (HPOKI673_05505); 2-oxoglutarate/2-oxoacid ferredoxin oxidoreductase subunit alpha: HPOKI673_03000; 2-oxoglutarate/2-oxoacid ferredoxin oxidoreductase subunit beta: HPOKI673_03005.

This pathway is Butanoate metabolism - Helicobacter pylori oki673.
KEGG pathway hpyg00650
Class: Metabolism > Carbohydrate metabolism
